Cysteine and methionine metabolism in Streptococcus suis
Subsystem of 1307.4627 (emmamglass/Bacterial_Pathogens_GENRE_Database), a genome-scale metabolic model of Streptococcus suis. It holds 27 reactions and 36 genes.
The model file names no subsystems; reactions are grouped by the subsystem or pathway that their identifiers have in BiGG, VMH, KEGG or MetaCyc, so a group may be only a fragment of its pathway.
The model names genes by KEGG entries, such as tta:Theth_1508. These are probably homologs, not this organism's own genes.

1. L-Cystine L-Cysteine-Lyase (Deaminating), EC 4.4.1.1, 4.4.1.8
   L-Cystine + H2O ⇌ Thiocysteine + NH3 + Pyruvate  (cytosol)
   Genes: tta:Theth_1508 or ssut:TL13_1367

2. L-Serine hydro-lyase (deaminating), EC 4.3.1.17
   L-Serine ⇌ Dehydroalanine + H2O  (cytosol)
   Genes: ssb:SSUBM407_2013 or srp:SSUST1_2060

3. 5'-methylthioadenosine nucleosidase, EC 3.2.2.16, 3.2.2.9
   5-Methylthioadenosine + H2O ⇌ 5-Methylthio-D-ribose + Adenine  (cytosol)
   Genes: bagr:BA6348_10110 or ssut:TL13_1385

4. S-Adenosyl-L-homocysteine homocysteinylribohydrolase, EC 3.2.2.9
   H2O + S-Adenosyl-homocysteine ⇌ S-Ribosylhomocysteine + Adenine  (cytosol)
   Genes: bagr:BA6348_10110 or ssut:TL13_1385

5. S-(5-deoxy-D-ribos-5-yl)-L-homocysteine homocysteine-lyase[(4S)-4,5-dihydroxypentan-2,3-dione-forming], EC 4.4.1.21
   S-Ribosylhomocysteine → N-(3-Oxododecanoyl)homoserine lactone + Homocysteine  (cytosol)
   Genes: ssb:SSUBM407_0365

6. 5-Methyltetrahydropteroyltriglutamate---Homocysteine S-Methyltransferase, EC 2.1.1.14
   5-Methyltetrahydropteroyltri-L-glutamate + Homocysteine → L-Methionine + Tetrahydropteroyltri-L-glutamate  (cytosol)
   Genes: ssk:SSUD12_0633 or sst:SSUST3_1615

7. 2-keto-4-methylthiobutyrate transamination, EC 2.6.1.5, 2.6.1.57
   4-methylthio 2-oxobutyrate + L-Glutamate ⇌ 2-Oxoglutarate + L-Methionine  (cytosol)
   Genes: mdv:C5Q96_00430

8. L-Cysteate:2-oxoglutarate aminotransferase, EC 2.6.1.1
   L-Cysteate + 2-Oxoglutarate ⇌ 3-Sulfopyruvate + L-Glutamate  (cytosol)
   Genes: tna:CTN_1319

9. 3-Sulfino-L-Alanine:2-Oxoglutarate Aminotransferase, EC 2.6.1.1
   3-Sulfinoalanine + 2-Oxoglutarate ⇌ 3-Sulfinopyruvate + L-Glutamate  (cytosol)
   Genes: tna:CTN_1319

10. CGT, EC 2.6.1.1, 2.6.1.3
   Mercaptopyruvate + L-Glutamate ⇌ 2-Oxoglutarate + L-Cysteine  (cytosol)
   Genes: tna:CTN_1319

11. L-Cysteine Hydrogen-Sulfide-Lyase (Deaminating; Pyruvate-Forming), EC 4.1.99.1, 4.4.1.1, 4.4.1.28
   L-Cysteine + H2O → H2S + NH3 + Pyruvate + H+  (cytosol)
   Genes: tta:Theth_1508 or ssut:TL13_1367

12. Cysteine Synthase, EC 2.5.1.47, 2.5.1.65
   H2S + O-Acetyl-L-serine → Acetate + L-Cysteine  (cytosol)
   Genes: sst:SSUST3_0430

13. O-Acetyl-L-Homoserine Succinate-Lyase (Adding Cysteine), EC 2.5.1.48
   L-Cysteine + O-Acetyl-L-homoserine → Acetate + H+ + Cystathionine  (cytosol)
   Genes: srp:SSUST1_1435

14. O-Succinylhomoserine (Thiol)-Lyase, EC 2.5.1.48, 4.2.99.9
   L-Cysteine + O-Succinyl-L-homoserine → Succinate + H+ + (2R)-2-azaniumyl-4-{[(2R)-2-azaniumyl-2-carboxylatoethyl]sulfanyl}butanoate  (cytosol)
   Genes: srp:SSUST1_1435

15. Beta-cystathionase, EC 4.4.1.8
   (2R)-2-azaniumyl-4-{[(2R)-2-azaniumyl-2-carboxylatoethyl]sulfanyl}butanoate + H2O → Homocysteine + NH3 + Pyruvate  (cytosol)
   Genes: tta:Theth_1508 or ssut:TL13_1367

16. S-Adenosyl-L-methionine:L-homocysteine S-methyltransferase, EC 2.1.1.10
   S-Adenosyl-L-methionine + Homocysteine → S-Adenosyl-homocysteine + L-Methionine + H+  (cytosol)
   Genes: ssi:SSU1813

17. DNA (cytosine-5-)-methyltransferase, EC 2.1.1.37
   DNA cytosine + S-Adenosyl-L-methionine ⇌ DNA 5-methylcytosine + S-Adenosyl-homocysteine + H+  (cytosol)
   Genes: ssb:SSUBM407_0458 or sgq:SGLAD_v1c04160 or ssui:T15_1031 or ssk:SSUD12_1338 or leq:BCB68_09495 or echg:FY206_05140 or hpys:HPSA20_0063 or anr:Ana3638_05625 or ank:AnaeK_3948 or ssq:SSUD9_1083 or blau:DQQ01_14690 or ssui:T15_1030

18. S-Adenosyl-L-Homocysteine Hydrolase, EC 3.3.1.1
   H2O + S-Adenosyl-homocysteine ⇌ Homocysteine + Adenosine  (cytosol)

19. 5-Methyltetrahydrofolate:L-homocysteine S-methyltransferase, EC 2.1.1.13
   Homocysteine + 5-Methyltetrahydrofolate ⇌ L-Methionine + Tetrahydrofolate  (cytosol)
   Genes: daa:AKL17_2636

20. Methionine Adenosyltransferase, EC 2.5.1.6
   H2O + ATP + L-Methionine → Phosphate + PPi + S-Adenosyl-L-methionine + H+  (cytosol)
   Genes: ssk:SSUD12_1579

21. L-methionine:oxidized-thioredoxin S-oxidoreductase, EC 1.8.4.13, 1.8.4.14
   H2O + L-Methionine + trdox ⇌ L-Methionine S-oxide + trdrd  (cytosol)
   Genes: ssk:SSUD12_1586

22. O-Acetyl-L-Homoserine:Hydrogen Sulfide S-(3-Amino-3-Carboxypropyl)Transferase, EC 2.5.1.49, 4.2.99.10
   O-Acetyl-L-homoserine + H2S → Acetate + Homocysteine  (cytosol)
   Genes: sst:SSUST3_1064 or mbry:B1812_01580 or ssb:SSUBM407_0892

23. Homoserine O-Succinyltransferase, EC 2.3.1.46
   Succinyl-CoA + L-Homoserine → O-Succinyl-L-homoserine + CoA  (cytosol)
   Genes: ssk:SSUD12_0647

24. METBALT-RXN, EC 2.5.1.48, 4.3.1.-
   H2O + O-Succinyl-L-homoserine → NH3 + Succinate + H+ + 2-Oxobutyrate  (cytosol)
   Genes: srp:SSUST1_1435

25. Acetyl-CoA:L-homoserine O-acetyltransferase, EC 2.3.1.31
   Acetyl-CoA + L-Homoserine → CoA + O-Acetyl-L-homoserine  (cytosol)
   Genes: ssk:SSUD12_0647

26. Serine Acetyltransferase, EC 2.3.1.30
   Acetyl-CoA + L-Serine ⇌ CoA + O-Acetyl-L-serine  (cytosol)
   Genes: sst:SSUST3_1768 or mpl:Mpal_1220

27. 3-Mercaptolactate:NAD+ oxidoreductase, EC 1.1.1.27
   3-Mercaptolactate + NAD ⇌ NADH + H+ + Mercaptopyruvate  (cytosol)
   Genes: ssb:SSUBM407_0854

Genes: ssb:SSUBM407_0458, sgq:SGLAD_v1c04160, ssui:T15_1031, ssk:SSUD12_1338, leq:BCB68_09495, echg:FY206_05140, hpys:HPSA20_0063, anr:Ana3638_05625, ank:AnaeK_3948, ssq:SSUD9_1083, blau:DQQ01_14690, ssui:T15_1030, tta:Theth_1508, ssut:TL13_1367, sst:SSUST3_0430, sst:SSUST3_1064, mbry:B1812_01580, ssb:SSUBM407_0892, ssb:SSUBM407_2013, srp:SSUST1_2060, bagr:BA6348_10110, ssut:TL13_1385, ssk:SSUD12_0633, sst:SSUST3_1615, ssk:SSUD12_0647, srp:SSUST1_1435, sst:SSUST3_1768, mpl:Mpal_1220, mdv:C5Q96_00430, ssi:SSU1813, daa:AKL17_2636, tna:CTN_1319, ssk:SSUD12_1579, ssb:SSUBM407_0365, ssk:SSUD12_1586, ssb:SSUBM407_0854